Riboflavin metabolism in an organism or community that the file does not name
Subsystem of bin18.mdl (vicru93/Community-scale-metabolic-modelling-in-AD), a genome-scale metabolic model of an organism or community that the file does not name. It holds 9 reactions and 7 genes.
The model file names no subsystems; reactions are grouped by the subsystem or pathway that their identifiers have in BiGG, VMH, KEGG or MetaCyc, so a group may be only a fragment of its pathway.

1. D-ribulose 5-phosphate formate-lyase (L-3,4-dihydroxybutan-2-one 4-phosphate-forming) (rxn05040_c0), EC 4.1.99.12
   D-Ribulose5-phosphate → Formate + H+ + 3-4-dihydroxy-2-butanone4-phosphate  (cytosol)
   Genes: bin18_SPAdes_re-assembly_contigs.fa_assembly.RAST.CDS.1015
   Rhea 18460, 18458; KEGG R07281; MetaNetX MNXR97178

2. 5-amino-6-(D-ribitylamino)uracil butanedionetransferase (rxn03080_c0), EC 2.5.1.78
   4--1-D-Ribitylamino-5-aminouracil + 3-4-dihydroxy-2-butanone4-phosphate → 2 H2O + Phosphate + H+ + 6-7-Dimethyl-8--1-D-ribityllumazine  (cytosol)
   Genes: bin18_SPAdes_re-assembly_contigs.fa_assembly.RAST.CDS.1014 and bin18_SPAdes_re-assembly_contigs.fa_assembly.RAST.CDS.1014_mRNA
   Rhea 26155; KEGG R04457; MetaNetX MNXR97501

3. 6,7-Dimethyl-8-(1-D-ribityl)lumazine:6,7-dimethyl-8-(1-D-ribityl)lumazine 2,3-butanediyltransferase (rxn00048_c0), EC 2.5.1.9
   H+ + 2 6-7-Dimethyl-8--1-D-ribityllumazine → Riboflavin + 4--1-D-Ribitylamino-5-aminouracil  (cytosol)
   Genes: bin18_SPAdes_re-assembly_contigs.fa_assembly.RAST.CDS.1016_mRNA and bin18_SPAdes_re-assembly_contigs.fa_assembly.RAST.CDS.1016
   Rhea 20775, 20773; KEGG R00066; MetaNetX MNXR103430

4. ATP:riboflavin 5'-phosphotransferase (rxn00392_c0), EC 2.7.1.26
   ATP + Riboflavin ⇌ ADP + FMN + H+  (cytosol)
   Genes: bin18_SPAdes_re-assembly_contigs.fa_assembly.RAST.CDS.960
   Rhea 14360, 14358; KEGG R00549; MetaNetX MNXR103429

5. ATP:FMN adenylyltransferase (rxn00122_c0), EC 2.7.7.2
   ATP + FMN → PPi + FAD  (cytosol)
   Genes: bin18_SPAdes_re-assembly_contigs.fa_assembly.RAST.CDS.960
   Rhea 17238, 17240; KEGG R00161; MetaNetX MNXR95501

6. GTP 7,8-8,9-dihydrolase (diphosphate-forming) (rxn00300_c0), EC 3.5.4.25
   3 H2O + GTP → PPi + Formate + 3 H+ + 2,5-Diamino-6-(5'-phosphoribosylamino)-4-pyrimidineone  (cytosol)
   Genes: bin18_SPAdes_re-assembly_contigs.fa_assembly.RAST.CDS.1015
   Rhea 24899, 23705; KEGG R00425; MetaNetX MNXR141834, MNXR100455

7. 2,5-Diamino-6-hydroxy-4-(5-phosphoribosylamino)-pyrimidine 2-aminohydrolase (rxn02475_c0), EC 3.5.4.26
   H2O + H+ + 2,5-Diamino-6-(5'-phosphoribosylamino)-4-pyrimidineone → NH3 + 5-Amino-6--5-phosphoribosylaminouracil  (cytosol)
   Genes: bin18_SPAdes_re-assembly_contigs.fa_assembly.RAST.CDS.1017
   Rhea 21871, 21869; KEGG R03459; MetaNetX MNXR97435, MNXR141996

8. 5-amino-6-(5-phosphoribitylamino)uracil:NADP+ 1'-oxidoreductase (rxn02474_c0), EC 1.1.1.193
   NADP + 5-Amino-6--5-phosphoribitylaminouracil ⇌ NADPH + H+ + 5-Amino-6--5-phosphoribosylaminouracil  (cytosol)
   Genes: bin18_SPAdes_re-assembly_contigs.fa_assembly.RAST.CDS.1017
   Rhea 17847, 17848; KEGG R03458; MetaNetX MNXR95898

9. 2,5-diamino-6-ribitylamino-4(3H)-pyrimidinone 5'-phosphate deaminase (rxn10506_c0), EC 3.5.4.-
   H2O + H+ + 2,5-diamino-6-ribitylamino-4(3H)-pyrimidinone 5'-phosphate → NH3 + 5-Amino-6--5-phosphoribitylaminouracil  (cytosol)
   Genes: bin18_SPAdes_re-assembly_contigs.fa_assembly.RAST.CDS.1017
   KEGG R09377; MetaNetX MNXR142381, MNXR112805

Genes: bin18_SPAdes_re-assembly_contigs.fa_assembly.RAST.CDS.1015, bin18_SPAdes_re-assembly_contigs.fa_assembly.RAST.CDS.960, bin18_SPAdes_re-assembly_contigs.fa_assembly.RAST.CDS.1014, bin18_SPAdes_re-assembly_contigs.fa_assembly.RAST.CDS.1014_mRNA, bin18_SPAdes_re-assembly_contigs.fa_assembly.RAST.CDS.1016_mRNA, bin18_SPAdes_re-assembly_contigs.fa_assembly.RAST.CDS.1016, bin18_SPAdes_re-assembly_contigs.fa_assembly.RAST.CDS.1017